One subsystem of 1163742.3 (emmamglass/PATHGENN), a genome-scale metabolic model of Helicobacter pylori PeCan18: 6 reactions and 5 genes.
The model file names no subsystems; reactions are grouped by the subsystem or pathway that their identifiers have in BiGG, VMH, KEGG or MetaCyc, so a group may be only a fragment of its pathway.
The model names genes by KEGG entries, such as hca:HPPC18_02880. These are probably homologs, not this organism's own genes.

1. 6-Carboxyhexanoyl-Coa:L-Alanine C-Carboxyhexanoyltransferase (Decarboxylating), EC 2.3.1.47
   Pimeloyl-CoA + L-Alanine + H+ <-> 8-Amino-7-oxononanoate + CoA + CO2  (cytosol)
   Genes: hca:HPPC18_02880

2. 7,8-diaminonanoate transaminase, EC 2.6.1.62
   S-Adenosyl-L-methionine + 8-Amino-7-oxononanoate <-> S-Adenosyl-4-methylthio-2-oxobutanoate + 7-8-Diaminononanoate  (cytosol)
   Genes: hca:HPPC18_04800

3. 7,8-Diaminononanoate:carbon-dioxide cyclo-ligase, EC 6.3.3.3
   7-8-Diaminononanoate + ATP + CO2 -> Dethiobiotin + ADP + Phosphate + 3 H+  (cytosol)
   Genes: hca:HPPC18_00130

4. S-Adenosyl-L-Methionine:Malonyl-Coa O-Methyltransferase, EC 2.1.1.197
   S-Adenosyl-L-methionine + Malonyl-CoA <-> Malonyl-CoA methyl ester + S-Adenosyl-homocysteine  (cytosol)
   Genes: hca:HPPC18_06260

5. Biotin:CoA ligase (AMP-forming), EC 6.2.1.11, 6.3.4.10, 6.3.4.11
   BIOT + ATP -> Biotinyl-5-AMP + PPi  (cytosol)
   Genes: hca:HPPC18_05665

6. Biotinyl-5'-AMP:apo-[carboxylase] ligase (AMP-forming), EC 6.3.4.10, 6.3.4.11, 6.3.4.15
   Apo-[carboxylase] + Biotinyl-5-AMP <-> AMP + 2 H+ + Holo-[carboxylase]  (cytosol)
   Genes: hca:HPPC18_05665

Subsystem: Biotin metabolism